One subsystem of Path2Models BMID000000141276, a genome-scale metabolic model of Pyrococcus furiosus (strain ATCC 43587 / DSM 3638 / JCM 8422 / Vc1): 2 reactions and 5 genes.
The model assigns no subsystems; reactions are grouped by the KEGG pathway of their KEGG reaction, so a group may be only a fragment of its pathway. Arrows are two-way because the pipeline did not curate directions.

- H(+) + pyridoxal 5'-phosphate + 3 H2O + L-glutamate + phosphate ⇌ D-ribulose 5-phosphate(2-) + L-glutamine zwitterion + D-glyceraldehyde 3-phosphate in the intracellular. Pyridoxal 5-phosphate synthase (EC 4.3.3.6), encoded by pdxT [PF1528] or pdxS [PF1529].
- H2O + 4-(phosphonooxy)-L-threonine ⇌ 4-hydroxy-L-threonine + phosphate in the intracellular. O-Phospho-4-hydroxy-L-threonine phospho-lyase (adding water) (EC 4.2.3.1), encoded by PF_RS00160 [PF0031] or thrC [PF1055] or thrC [PF1180] or thrC [PF1406] or PF_RS08260 [PF1639].

Genes: pdxT, pdxS, PF_RS00160, thrC, PF_RS08260

Subsystem: Vitamin B6 metabolism